Cardiolipin Biosynthesis CL(i-12:0/a-13:0/i-22:0/i-15:0) (SMP0049740, PW050648)

Organism: Homo sapiens
Category: Disease

Summary
Cardiolipin (CL) is an important component of the inner mitochondrial membrane where it constitutes about 20% of the total lipid composition. It is essential for the optimal function of numerous enzymes that are involved in mitochondrial energy metabolism. (Wikipedia) Cardiolipin biosynthesis occurs mainly in the mitochondria, but there also exists an alternative synthesis route for CDP-diacylglycerol that takes place in the endoplasmic reticulum. This second route may supplement this pathway. All membrane-localized enzymes are coloured dark green in the image. First, dihydroxyacetone phosphate (or glycerone phosphate) from glycolysis is used by the cytosolic enzyme glycerol-3-phosphate dehydrogenase [NAD(+)] to synthesize sn-glycerol 3-phosphate. Second, the mitochondrial outer membrane enzyme glycerol-3-phosphate acyltransferase esterifies an acyl-group to the sn-1 position of sn-glycerol 3-phosphate to form 1-acyl-sn-glycerol 3-phosphate (lysophosphatidic acid or LPA). Third, the enzyme 1-acyl-sn-glycerol-3-phosphate acyltransferase converts LPA into phosphatidic acid (PA or 1,2-diacyl-sn-glycerol 3-phosphate) by esterifying an acyl-group to the sn-2 position of the glycerol backbone. PA is then transferred to the inner mitochondrial membrane to continue cardiolipin synthesis. Fourth, magnesium-dependent phosphatidate cytidylyltransferase catalyzes the conversion of PA into CDP-diacylglycerol. Fifth, CDP-diacylglycerol--glycerol-3-phosphate 3-phosphatidyltransferase synthesizes phosphatidylglycerophosphate (PGP). Sixth, phosphatidylglycerophosphatase and protein-tyrosine phosphatase dephosphorylates PGP to form phosphatidylglycerol (PG). Last, cardiolipin synthase catalyzes the synthesis of cardiolipin by transferring a phosphatidyl group from a second CDP-diacylglycerol to PG. It requires a divalent metal cation cofactor. Newly synthesized cardiolipins undergo remodeling, a process carried out by the enzyme tafazzin. A mutated tafazzin gene disrupts this post-synthetic remodeling and causes Barth syndrome (BTHS), an X-linked human disease (PMID: 16973164). BTHS patients seem to lack acyl specificity and consequently, many potential cardiolipin species can exist (PMID: 16226238).

Proteins
Phosphatidate cytidylyltransferase 2 (CDS2, O95674); Cardiolipin synthase (CRLS1, Q9UJA2); CDP-diacylglycerol--glycerol-3-phosphate 3-phosphatidyltransferase, mitochondrial (PGS1, Q32NB8); Glycerol-3-phosphate acyltransferase 1, mitochondrial (GPAM, Q9HCL2); Glycerol-3-phosphate dehydrogenase [NAD(+)], cytoplasmic (GPD1, P21695); Phosphatidylglycerophosphatase and protein-tyrosine phosphatase 1 (PTPMT1, Q8WUK0); 1-acyl-sn-glycerol-3-phosphate acyltransferase epsilon (AGPAT5, Q9NUQ2)

Metabolites
Anteisotridecanoyl-CoA; CDP-DG(i-12:0/a-13:0); CDP-DG(i-22:0/i-15:0); CL(i-12:0/a-13:0/i-22:0/i-15:0); Coenzyme A; Cytidine monophosphate; Cytidine triphosphate; Dihydroxyacetone phosphate; Glycerol 3-phosphate; Hydrogen Ion; Isododecanoyl-CoA; LPA(i-12:0/0:0); NAD; NADH; PA(i-12:0/a-13:0); PG(i-12:0/a-13:0); PGP(i-12:0/a-13:0); Phosphate; Pyrophosphate; Water

Reactions
1. NADH + Dihydroxyacetone phosphate + Hydrogen Ion => NAD + Glycerol 3-phosphate; catalysed by Glycerol-3-phosphate dehydrogenase [NAD(+)], cytoplasmic (GPD1)
2. Isododecanoyl-CoA + Glycerol 3-phosphate => Coenzyme A + LPA(i-12:0/0:0); catalysed by Glycerol-3-phosphate acyltransferase 1, mitochondrial (GPAM)
3. LPA(i-12:0/0:0) + Anteisotridecanoyl-CoA => Coenzyme A + PA(i-12:0/a-13:0); catalysed by 1-acyl-sn-glycerol-3-phosphate acyltransferase epsilon (AGPAT5)
4. Cytidine triphosphate + PA(i-12:0/a-13:0) => CDP-DG(i-12:0/a-13:0) + Pyrophosphate; catalysed by Phosphatidate cytidylyltransferase 2 (CDS2); EC 2.7.7.41
5. CDP-DG(i-12:0/a-13:0) + Glycerol 3-phosphate => Cytidine monophosphate + PGP(i-12:0/a-13:0); catalysed by CDP-diacylglycerol--glycerol-3-phosphate 3-phosphatidyltransferase, mitochondrial (PGS1); EC 2.7.8.5
6. Water + PGP(i-12:0/a-13:0) => PG(i-12:0/a-13:0) + Phosphate; catalysed by Phosphatidylglycerophosphatase and protein-tyrosine phosphatase 1 (PTPMT1)
7. CDP-DG(i-22:0/i-15:0) + PG(i-12:0/a-13:0) => Cytidine monophosphate + CL(i-12:0/a-13:0/i-22:0/i-15:0); catalysed by Cardiolipin synthase (CRLS1)

Linked pathways
Glycolysis via Dihydroxyacetone phosphate

References
PMID 16678169, PMID 21173190, PMID 22409430, PMID 18238778, PMID 16460752, PMID 24549054, PMID 7772607, PMID 14702039, PMID 17974005